# Nucleotide metabolism - Actinobacillus succinogenes
KEGG pathway asu01232
Organism: Actinobacillus succinogenes (Prokaryotes > Bacteria > other Gammaproteobacteria > Actinobacillus)
The steps and any description are KEGG's general ones. This genome's genes are matched to them by orthology.
Class: Pathway map

Deoxyribonucleotide biosynthesis, ADP/GDP/CDP/UDP => dATP/dGTP/dCTP/dUTP (module M00053, complete in this genome)
(1) ADP => dADP. dADP + Thioredoxin disulfide + H2O <=> Thioredoxin + ADP (R02017, EC 1.17.4.1). Catalysed by ribonucleoside-diphosphate reductase alpha chain: Asuc_1466; ribonucleoside-diphosphate reductase beta chain: Asuc_1480.
(2) dADP <=> dATP. ATP + dADP <=> ADP + dATP (R01137, EC 2.7.4.6). Catalysed by nucleoside-diphosphate kinase: Asuc_0834.
(3) New starting compound: GDP => dGDP. dGDP + Thioredoxin disulfide + H2O <=> GDP + Thioredoxin (R02019, EC 1.17.4.1). Catalysed by ribonucleoside-diphosphate reductase alpha chain: Asuc_1466; ribonucleoside-diphosphate reductase beta chain: Asuc_1480.
(4) dGDP <=> dGTP. ATP + dGDP <=> ADP + dGTP (R01857, EC 2.7.4.6). Catalysed by nucleoside-diphosphate kinase: Asuc_0834.
(5) New starting compound: CDP => dCDP. dCDP + Thioredoxin disulfide + H2O <=> Thioredoxin + CDP (R02024, EC 1.17.4.1). Catalysed by ribonucleoside-diphosphate reductase alpha chain: Asuc_1466; ribonucleoside-diphosphate reductase beta chain: Asuc_1480.
(6) dCDP <=> dCTP. ATP + dCDP <=> ADP + dCTP (R02326, EC 2.7.4.6). Catalysed by nucleoside-diphosphate kinase: Asuc_0834.
(7) New starting compound: UDP <=> dUDP. dUDP + Thioredoxin disulfide + H2O <=> Thioredoxin + UDP (R02018, EC 1.17.4.1). Catalysed by ribonucleoside-diphosphate reductase alpha chain: Asuc_1466; ribonucleoside-diphosphate reductase beta chain: Asuc_1480.
(8) dUDP <=> dUTP. ATP + dUDP <=> ADP + dUTP (R02331, EC 2.7.4.6). Catalysed by nucleoside-diphosphate kinase: Asuc_0834.

Pyrimidine deoxyribonucleotide biosynthesis, UDP => dTTP (module M00938, complete in this genome)
(1) UDP <=> dUDP. Reaction R02018 (Asuc_1466, Asuc_1480), as in step 7 of module M00053.
(2) dUDP <=> dUTP. Reaction R02331 (Asuc_0834), as in step 8 of module M00053.
(3) dUTP => dUMP. dUTP + H2O <=> dUMP + Diphosphate (R02100, EC 3.6.1.23). Catalysed by dUTP diphosphatase: Asuc_0011.
(4) dUMP => dTMP. dUMP + 5,10-Methylenetetrahydrofolate <=> Dihydrofolate + dTMP (R02101, EC 2.1.1.45). Catalysed by thymidylate synthase: Asuc_0725.
(5) dTMP => dTDP. ATP + dTMP <=> ADP + dTDP (R02094, EC 2.7.4.9). Catalysed by dTMP kinase: Asuc_1867.
(6) dTDP <=> dTTP. ATP + dTDP <=> ADP + dTTP (R02093, EC 2.7.4.6). Catalysed by nucleoside-diphosphate kinase: Asuc_0834.

Guanine ribonucleotide biosynthesis, IMP => GDP,GTP (module M00050, complete in this genome)
(1) IMP => Xanthosine 5'-phosphate. IMP + NAD+ + H2O <=> Xanthosine 5'-phosphate + NADH + H+ (R01130, EC 1.1.1.205). Catalysed by IMP dehydrogenase: Asuc_0893.
(2) Xanthosine 5'-phosphate => GMP. ATP + Xanthosine 5'-phosphate + Ammonia <=> AMP + Diphosphate + GMP (R01230, EC 6.3.5.2). Catalysed by GMP synthase (glutamine-hydrolysing): Asuc_0896. Alternatively: ATP + Xanthosine 5'-phosphate + L-Glutamine + H2O <=> AMP + Diphosphate + GMP + L-Glutamate (R01231, EC 6.3.5.2). Catalysed by GMP synthase (glutamine-hydrolysing): Asuc_0896.
(3) GMP <=> GDP. ATP + GMP <=> ADP + GDP (R00332, EC 2.7.4.8). Catalysed by guanylate kinase: Asuc_1026.
(4) GDP <=> GTP. ATP + GDP <=> ADP + GTP (R00330, EC 2.7.4.6). Catalysed by nucleoside-diphosphate kinase: Asuc_0834.

Pyrimidine ribonucleotide biosynthesis, UMP => UDP/UTP,CDP/CTP (module M00052, complete in this genome)
(1) UMP <=> UDP. ATP + UMP <=> ADP + UDP (R00158, EC 2.7.4.22). Catalysed by uridylate kinase: Asuc_0655.
(2) UDP <=> UTP. ATP + UDP <=> ADP + UTP (R00156, EC 2.7.4.6). Catalysed by nucleoside-diphosphate kinase: Asuc_0834.
(3) UTP => CTP. ATP + UTP + Ammonia <=> ADP + Orthophosphate + CTP (R00571, EC 6.3.4.2). Catalysed by CTP synthase: Asuc_2052. Alternatively: ATP + UTP + L-Glutamine + H2O <=> ADP + Orthophosphate + CTP + L-Glutamate (R00573, EC 6.3.4.2). Catalysed by CTP synthase: Asuc_2052.
(4) CTP <=> CDP. ATP + CDP <=> ADP + CTP (R00570, EC 2.7.4.6). Catalysed by nucleoside-diphosphate kinase: Asuc_0834.

Adenine ribonucleotide biosynthesis, IMP => ADP,ATP (module M00049, complete in this genome)
(1) IMP => N6-(1,2-Dicarboxyethyl)-AMP. GTP + IMP + L-Aspartate <=> GDP + Orthophosphate + N6-(1,2-Dicarboxyethyl)-AMP (R01135, EC 6.3.4.4). Catalysed by adenylosuccinate synthase: Asuc_1830.
(2) N6-(1,2-Dicarboxyethyl)-AMP => AMP. N6-(1,2-Dicarboxyethyl)-AMP <=> Fumarate + AMP (R01083, EC 4.3.2.2). Catalysed by adenylosuccinate lyase: Asuc_0027.
(3) AMP <=> ADP. ATP + AMP <=> 2 ADP (R00127, EC 2.7.4.3). Catalysed by adenylate kinase: Asuc_1819.
(4) ADP <=> ATP. ATP + NDP <=> ADP + Nucleoside triphosphate (R00331, EC 2.7.4.6). Catalysed by nucleoside-diphosphate kinase: Asuc_0834.

Adenine ribonucleotide degradation, AMP => Urate (module M00958, partly present)
(1) AMP => IMP. Reaction R00181. No gene is listed for this step.
(2) IMP => Inosine. IMP + H2O <=> Inosine + Orthophosphate (R01126, EC 3.1.3.5). Catalysed by 5'/3'-nucleotidase: Asuc_0562; 5'-nucleotidase / UDP-sugar diphosphatase: Asuc_1925.
(3) From the substrate of step 1: AMP => Adenosine. AMP + H2O <=> Adenosine + Orthophosphate (R00183, EC 3.1.3.5). Catalysed by 5'/3'-nucleotidase: Asuc_0562; 5'-nucleotidase / UDP-sugar diphosphatase: Asuc_1925.
(4) Adenosine => Inosine. Adenosine + H2O <=> Inosine + Ammonia (R01560, EC 3.5.4.4). Catalysed by purine-nucleoside/S-methyl-5'-thioadenosine phosphorylase / adenosine deaminase: Asuc_0035.
(5) Inosine <=> Hypoxanthine. Inosine + Orthophosphate <=> Hypoxanthine + alpha-D-Ribose 1-phosphate (R01863, EC 2.4.2.1). Catalysed by purine-nucleoside phosphorylase: Asuc_0624; purine-nucleoside/S-methyl-5'-thioadenosine phosphorylase / adenosine deaminase: Asuc_0035.
(6) Hypoxanthine => Xanthine. Reaction R01768 or R01769. No gene is listed for this step.
(7) Xanthine => Urate. Reaction R02103 or R02107. No gene is listed for this step.

Guanine ribonucleotide degradation, GMP => Urate (module M00959, partly present)
(1) GMP => Guanosine. GMP + H2O <=> Guanosine + Orthophosphate (R01227, EC 3.1.3.5). Catalysed by 5'/3'-nucleotidase: Asuc_0562; 5'-nucleotidase / UDP-sugar diphosphatase: Asuc_1925.
(2) Guanosine <=> Guanine. Guanosine + Orthophosphate <=> Guanine + alpha-D-Ribose 1-phosphate (R02147, EC 2.4.2.1). Catalysed by purine-nucleoside phosphorylase: Asuc_0624; purine-nucleoside/S-methyl-5'-thioadenosine phosphorylase / adenosine deaminase: Asuc_0035.
(3) Guanine => Xanthine. Reaction R01676. No gene is listed for this step.
(4) Xanthine => Urate. Reaction R02103 or R02107. No gene is listed for this step.

Further reactions
- AMP => Adenine. AMP + H2O <=> Adenine + D-Ribose 5-phosphate (R00182, EC 3.2.2.4). Catalysed by pyrimidine/purine-5'-nucleotide nucleosidase: Asuc_1200.
- Adenine <=> AMP. AMP + Diphosphate <=> Adenine + 5-Phospho-alpha-D-ribose 1-diphosphate (R00190, EC 2.4.2.7). Catalysed by adenine phosphoribosyltransferase: Asuc_0970.
- Hypoxanthine => IMP. IMP + Diphosphate <=> Hypoxanthine + 5-Phospho-alpha-D-ribose 1-diphosphate (R01132, EC 2.4.2.8). Catalysed by hypoxanthine phosphoribosyltransferase: Asuc_0811.
- dGTP => Deoxyguanosine. dGTP + H2O <=> Deoxyguanosine + Triphosphate (R01856, EC 3.1.5.1). Catalysed by dGTPase: Asuc_1615.
- dGMP => Deoxyguanosine. dGMP + H2O <=> Deoxyguanosine + Orthophosphate (R01968, EC 3.1.3.5). Catalysed by 5'/3'-nucleotidase: Asuc_0562; 5'-nucleotidase / UDP-sugar diphosphatase: Asuc_1925.
- Deoxyguanosine <=> Guanine. Deoxyguanosine + Orthophosphate <=> Guanine + 2-Deoxy-D-ribose 1-phosphate (R01969, EC 2.4.2.1). Catalysed by purine-nucleoside phosphorylase: Asuc_0624.
- Guanine => GMP. GMP + Diphosphate <=> Guanine + 5-Phospho-alpha-D-ribose 1-diphosphate (R01229, EC 2.4.2.22, 2.4.2.8). Catalysed by hypoxanthine phosphoribosyltransferase: Asuc_0811; xanthine phosphoribosyltransferase: Asuc_0179.
- dGMP <=> dGDP. ATP + dGMP <=> ADP + dGDP (R02090, EC 2.7.4.8). Catalysed by guanylate kinase: Asuc_1026.
- CMP => Cytosine. CMP + H2O <=> Cytosine + D-Ribose 5-phosphate (R00510, EC 3.2.2.10). Catalysed by pyrimidine/purine-5'-nucleotide nucleosidase: Asuc_1200.
- Cytosine => Uracil. Cytosine + H2O <=> Uracil + Ammonia (R00974, EC 3.5.4.1). Catalysed by cytosine/creatinine deaminase: Asuc_1190.
- Uracil => UMP. UMP + Diphosphate <=> Uracil + 5-Phospho-alpha-D-ribose 1-diphosphate (R00966, EC 2.4.2.9). Catalysed by uracil phosphoribosyltransferase: Asuc_1771; pyrimidine operon attenuation protein / uracil phosphoribosyltransferase: Asuc_0731.
- UMP => Uridine. UMP + H2O <=> Uridine + Orthophosphate (R00963, EC 3.1.3.5). Catalysed by 5'/3'-nucleotidase: Asuc_0562; 5'-nucleotidase / UDP-sugar diphosphatase: Asuc_1925.
- Uridine => UMP. ATP + Uridine <=> ADP + UMP (R00964, EC 2.7.1.48). Catalysed by uridine kinase: Asuc_0871.
- UMP => Uracil. UMP + H2O <=> Uracil + D-Ribose 5-phosphate (R12955, EC 3.2.2.10). Catalysed by pyrimidine/purine-5'-nucleotide nucleosidase: Asuc_1200.
- Uridine => UMP. GTP + Uridine <=> GDP + UMP (R00968, EC 2.7.1.48). Catalysed by uridine kinase: Asuc_0871.
- Uridine <=> Uracil. Uridine + Orthophosphate <=> Uracil + alpha-D-Ribose 1-phosphate (R01876, EC 2.4.2.3). Catalysed by uridine phosphorylase: Asuc_0427.
- CMP => Cytidine. CMP + H2O <=> Cytidine + Orthophosphate (R00511, EC 3.1.3.5). Catalysed by 5'/3'-nucleotidase: Asuc_0562; 5'-nucleotidase / UDP-sugar diphosphatase: Asuc_1925.
- Cytidine => CMP. ATP + Cytidine <=> ADP + CMP (R00513, EC 2.7.1.48). Catalysed by uridine kinase: Asuc_0871.
- CMP <=> CDP. ATP + CMP <=> ADP + CDP (R00512, EC 2.7.4.25). Catalysed by CMP/dCMP kinase: Asuc_1553.
- Cytidine => CMP. GTP + Cytidine <=> GDP + CMP (R00517, EC 2.7.1.48). Catalysed by uridine kinase: Asuc_0871.
- Cytidine => Uridine. Cytidine + H2O <=> Uridine + Ammonia (R01878, EC 3.5.4.5). Catalysed by cytidine deaminase: Asuc_0425.
- dUMP => dUDP. ATP + dUMP <=> ADP + dUDP (R02098, EC 2.7.4.9). Catalysed by dTMP kinase: Asuc_1867.
- dUMP => Deoxyuridine. dUMP + H2O <=> Deoxyuridine + Orthophosphate (R02102, EC 3.1.3.5). Catalysed by 5'/3'-nucleotidase: Asuc_0562; 5'-nucleotidase / UDP-sugar diphosphatase: Asuc_1925.
- Deoxyuridine => dUMP. ATP + Deoxyuridine <=> ADP + dUMP (R02099, EC 2.7.1.21). Catalysed by thymidine kinase: Asuc_2065.
- dCMP => Deoxycytidine. dCMP + H2O <=> Deoxycytidine + Orthophosphate (R01664, EC 3.1.3.5). Catalysed by 5'/3'-nucleotidase: Asuc_0562; 5'-nucleotidase / UDP-sugar diphosphatase: Asuc_1925.
- dCMP <=> dCDP. ATP + dCMP <=> ADP + dCDP (R01665, EC 2.7.4.25). Catalysed by CMP/dCMP kinase: Asuc_1553.
- Deoxycytidine => Deoxyuridine. Deoxycytidine + H2O <=> Deoxyuridine + Ammonia (R02485, EC 3.5.4.5). Catalysed by cytidine deaminase: Asuc_0425.
- dCTP => dUTP. dCTP + H2O <=> dUTP + Ammonia (R02325, EC 3.5.4.13). Catalysed by dCTP deaminase: Asuc_0872.
- dTMP => Thymidine. dTMP + H2O <=> Thymidine + Orthophosphate (R01569, EC 3.1.3.5). Catalysed by 5'/3'-nucleotidase: Asuc_0562; 5'-nucleotidase / UDP-sugar diphosphatase: Asuc_1925.
- Thymidine => dTMP. ATP + Thymidine <=> ADP + dTMP (R01567, EC 2.7.1.21). Catalysed by thymidine kinase: Asuc_2065.
- dTMP => Thymine. dTMP + H2O <=> Thymine + 2-Deoxy-D-ribose 1-phosphate (R12956, EC 3.2.2.10). Catalysed by pyrimidine/purine-5'-nucleotide nucleosidase: Asuc_1200.
- dTTP => dTMP. dTTP + H2O <=> dTMP + Diphosphate (R11323, EC 3.6.1.9). Catalysed by nucleoside triphosphate diphosphatase: Asuc_0054.
- Adenosine <=> Adenine. Adenosine + Orthophosphate <=> Adenine + alpha-D-Ribose 1-phosphate (R01561, EC 2.4.2.1). Catalysed by purine-nucleoside phosphorylase: Asuc_0624; purine-nucleoside/S-methyl-5'-thioadenosine phosphorylase / adenosine deaminase: Asuc_0035.
- Xanthine => Xanthosine 5'-phosphate. Xanthosine 5'-phosphate + Diphosphate <=> Xanthine + 5-Phospho-alpha-D-ribose 1-diphosphate (R02142, EC 2.4.2.22, 2.4.2.8). Catalysed by hypoxanthine phosphoribosyltransferase: Asuc_0811; xanthine phosphoribosyltransferase: Asuc_0179.
- Xanthosine 5'-phosphate => Xanthosine. Xanthosine 5'-phosphate + H2O <=> Xanthosine + Orthophosphate (R02719, EC 3.1.3.5). Catalysed by 5'/3'-nucleotidase: Asuc_0562; 5'-nucleotidase / UDP-sugar diphosphatase: Asuc_1925.
- Xanthosine <=> Xanthine. Xanthosine + Orthophosphate <=> Xanthine + alpha-D-Ribose 1-phosphate (R02297, EC 2.4.2.1). Catalysed by purine-nucleoside phosphorylase: Asuc_0624.
- ATP => AMP. ATP + H2O <=> AMP + Diphosphate (R00087, EC 3.6.1.9). Catalysed by nucleoside triphosphate diphosphatase: Asuc_0054.
- ATP => dATP. ATP + Formate <=> dATP + CO2 + H2O (R11634, EC 1.1.98.6). Catalysed by ribonucleoside-triphosphate reductase (formate): Asuc_1407.
- GTP => GMP. GTP + H2O <=> GMP + Diphosphate (R00426, EC 3.6.1.9). Catalysed by nucleoside triphosphate diphosphatase: Asuc_0054.
- GTP => dGTP. GTP + Formate <=> dGTP + CO2 + H2O (R11633, EC 1.1.98.6). Catalysed by ribonucleoside-triphosphate reductase (formate): Asuc_1407.
- UTP => UMP. UTP + H2O <=> UMP + Diphosphate (R00662, EC 3.6.1.9). Catalysed by nucleoside triphosphate diphosphatase: Asuc_0054.
- UTP => dUTP. UTP + Formate <=> dUTP + CO2 + H2O (R11635, EC 1.1.98.6). Catalysed by ribonucleoside-triphosphate reductase (formate): Asuc_1407.
- CTP => CMP. CTP + H2O <=> CMP + Diphosphate (R00515, EC 3.6.1.9). Catalysed by nucleoside triphosphate diphosphatase: Asuc_0054.
- CTP => dCTP. CTP + Formate <=> dCTP + CO2 + H2O (R11636, EC 1.1.98.6). Catalysed by ribonucleoside-triphosphate reductase (formate): Asuc_1407.
- XTP => Xanthosine 5'-phosphate. XTP + H2O <=> Xanthosine 5'-phosphate + Diphosphate (R02720, EC 3.6.1.66). Catalysed by XTP/dITP diphosphohydrolase: Asuc_1872.
- dIDP <=> dITP. ATP + dIDP <=> ADP + dITP (R03530, EC 2.7.4.6). Catalysed by nucleoside-diphosphate kinase: Asuc_0834.
- dITP => 2'-Deoxyinosine 5'-phosphate. dITP + H2O <=> 2'-Deoxyinosine 5'-phosphate + Diphosphate (R03531, EC 3.6.1.66). Catalysed by XTP/dITP diphosphohydrolase: Asuc_1872.
- 2'-Deoxyinosine 5'-phosphate => Deoxyinosine. 2'-Deoxyinosine 5'-phosphate + H2O <=> Deoxyinosine + Orthophosphate (R12958, EC 3.1.3.5). Catalysed by 5'/3'-nucleotidase: Asuc_0562; 5'-nucleotidase / UDP-sugar diphosphatase: Asuc_1925.
- Deoxyinosine <=> Hypoxanthine. Deoxyinosine + Orthophosphate <=> Hypoxanthine + 2-Deoxy-D-ribose 1-phosphate (R02748, EC 2.4.2.1). Catalysed by purine-nucleoside phosphorylase: Asuc_0624.
- IDP <=> ITP. ATP + IDP <=> ADP + ITP (R00722, EC 2.7.4.6). Catalysed by nucleoside-diphosphate kinase: Asuc_0834.
- dAMP <=> dADP. ATP + dAMP <=> ADP + dADP (R01547, EC 2.7.4.3). Catalysed by adenylate kinase: Asuc_1819.
- dAMP => Deoxyadenosine. dAMP + H2O <=> Deoxyadenosine + Orthophosphate (R02088, EC 3.1.3.5). Catalysed by 5'/3'-nucleotidase: Asuc_0562; 5'-nucleotidase / UDP-sugar diphosphatase: Asuc_1925.
- Deoxyadenosine <=> Adenine. Deoxyadenosine + Orthophosphate <=> Adenine + 2-Deoxy-D-ribose 1-phosphate (R02557, EC 2.4.2.1). Catalysed by purine-nucleoside phosphorylase: Asuc_0624.

Modules complete in this genome
- Adenine ribonucleotide biosynthesis, IMP => ADP,ATP (M00049)
- Guanine ribonucleotide biosynthesis, IMP => GDP,GTP (M00050)
- Pyrimidine ribonucleotide biosynthesis, UMP => UDP/UTP,CDP/CTP (M00052)
- Deoxyribonucleotide biosynthesis, ADP/GDP/CDP/UDP => dATP/dGTP/dCTP/dUTP (M00053)
- Pyrimidine deoxyribonucleotide biosynthesis, UDP => dTTP (M00938)
